iNS937 (AdrianoSilva19/Lipid_GEM): Demand
Organism: an organism or community that the file does not name
26 reactions.

Boundary reactions, H, leaves the system: Apotransferrin; Isocitrate; Sodium; Nitric oxide; photon (417 to 472 nm, indigo/blue); photon (608 to 666 nm, orange/red).
Boundary reactions, cytoplasm, leaves the system: Asn(-b1)GlcNAc(4-b1)GlcNAc(4-b1)Man[(6-a1)Man](3-a1)Man; Calcitriol; Ferricytochrome b5; Homocarnosine; L-Leucyl-tRNA(Leu); Sodium; photon (281 to 306 nm, UVB); photon (451 to 526 nm, blue/green).
Boundary reactions, mitochondrion, leaves the system: (R)-3-Hydroxybutanoate; L-Glutamate 5-semialdehyde; Sodium; Ureidoglycine; (-)-Ureidoglycolate.
Boundary reactions, peroxisome, leaves the system: (R)-3-Hydroxybutanoate; Sodium.
Boundary reactions, U, leaves the system: O2 (Dummy metabolite to resolve Type IV path); photon (406 to 454 nm, indigo/blue); photon (378 to 482 nm, violet/blue); photon (659 to 684 nm, red); photon (662 to 691 nm, red).